Metabolic pathways - Kluyvera cryocrescens (part 4 of 10)
KEGG pathway kcy01100
Organism: Kluyvera cryocrescens (Prokaryotes > Bacteria > Enterobacteria > Kluyvera)
Projected from a reference pathway through KEGG orthologs, so not all of it need apply to this organism.

De novo pyrimidine biosynthesis, glutamine (+ PRPP) => UMP (module M00051, complete in this genome)
4. (S)-Dihydroorotate <=> Orotate. (S)-Dihydroorotate + Quinone <=> Orotate + Hydroquinone (R01868, EC 1.3.5.2). Catalysed by dihydroorotate dehydrogenase: pyrD (RIN60_15115).
5. Orotate + 5-Phospho-alpha-D-ribose 1-diphosphate <=> Orotidine 5'-phosphate. Orotidine 5'-phosphate + Diphosphate <=> Orotate + 5-Phospho-alpha-D-ribose 1-diphosphate (R01870, EC 2.4.2.10). Catalysed by orotate phosphoribosyltransferase: pyrE (RIN60_00760).
6. Orotidine 5'-phosphate <=> UMP. Orotidine 5'-phosphate <=> UMP + CO2 (R00965, EC 4.1.1.23). Catalysed by orotidine-5'-phosphate decarboxylase: pyrF (RIN60_12870).

Glyoxylate cycle (module M00012, complete in this genome)
1. Acetyl-CoA + Oxaloacetate <=> Citrate. Reaction R00351 (RIN60_16330), as in step 1 of module M00009.
2. Citrate <=> cis-Aconitate. Reaction R01325 (acnB, acnA), as in step 2 of module M00009.
3. cis-Aconitate <=> Isocitrate. Reaction R01900 (acnB, acnA), as in step 2 of module M00009.
4. Isocitrate <=> Glyoxylate. Isocitrate <=> Succinate + Glyoxylate (R00479, EC 4.1.3.1). Catalysed by isocitrate/methylisocitrate lyase: aceA (RIN60_21285).
5. Acetyl-CoA + Glyoxylate <=> (S)-Malate. (S)-Malate + CoA <=> Acetyl-CoA + H2O + Glyoxylate (R00472, EC 2.3.3.9). Catalysed by malate synthase: aceB (RIN60_21290).
6. (S)-Malate <=> Oxaloacetate. Reaction R00342 (mdh), as in step 10 of module M00009.

Und-P-alpha-L-Ara4N biosynthesis, UDP-Glc => UDP-L-Ara4FN => Und-P-alpha-L-Ara4N (module M00761, complete in this genome)
1. UDP-glucose <=> UDP-glucuronate. UDP-glucose + H2O + 2 NAD+ <=> UDP-glucuronate + 2 NADH + 2 H+ (R00286, EC 1.1.1.22). Catalysed by UDPglucose 6-dehydrogenase: ugd (RIN60_08320).
2. UDP-glucuronate <=> UDP-L-Ara4O. UDP-glucuronate + NAD+ <=> UDP-L-Ara4O + CO2 + NADH + H+ (R07658, EC 1.1.1.305). Catalysed by UDP-4-amino-4-deoxy-L-arabinose formyltransferase / UDP-glucuronic acid dehydrogenase (UDP-4-keto-hexauronic acid decarboxylating): arnA (RIN60_01435).
3. UDP-L-Ara4O <=> UDP-L-Ara4N. UDP-L-Ara4O + L-Glutamate <=> UDP-L-Ara4N + 2-Oxoglutarate (R07659, EC 2.6.1.87). Catalysed by UDP-4-amino-4-deoxy-L-arabinose-oxoglutarate aminotransferase: arnB (RIN60_01425).
4. UDP-L-Ara4N <=> UDP-L-Ara4FN. 10-Formyltetrahydrofolate + UDP-L-Ara4N <=> Tetrahydrofolate + UDP-L-Ara4FN (R07660, EC 2.1.2.13). Catalysed by UDP-4-amino-4-deoxy-L-arabinose formyltransferase / UDP-glucuronic acid dehydrogenase (UDP-4-keto-hexauronic acid decarboxylating): arnA.
5. UDP-L-Ara4FN <=> Undecaprenyl phosphate alpha-L-Ara4FN. UDP-L-Ara4FN + di-trans,poly-cis-Undecaprenyl phosphate <=> Undecaprenyl phosphate alpha-L-Ara4FN + UDP (R07661, EC 2.4.2.53). Catalysed by undecaprenyl-phosphate 4-deoxy-4-formamido-L-arabinose transferase: arnC (RIN60_01430).
6. Undecaprenyl phosphate alpha-L-Ara4FN <=> Undecaprenyl phosphate alpha-L-Ara4N. Undecaprenyl phosphate alpha-L-Ara4FN + H2O <=> Undecaprenyl phosphate alpha-L-Ara4N + Formate (R07662, EC 3.5.1.-). Catalysed by undecaprenyl phosphate-alpha-L-ara4FN deformylase: arnD (RIN60_01440).

Pyrimidine deoxyribonucleotide biosynthesis, UDP => dTTP (module M00938, complete in this genome)
1. UDP <=> dUDP. Reaction R02018 (nrdA, nrdB), as in step 7 of module M00053.
2. dUDP <=> dUTP. Reaction R02331 (ndk), as in step 8 of module M00053.
3. dUTP <=> dUMP. dUTP + H2O <=> dUMP + Diphosphate (R02100, EC 3.6.1.23). Catalysed by dUTP diphosphatase: dut (RIN60_00770).
4. dUMP <=> dTMP. dUMP + 5,10-Methylenetetrahydrofolate <=> Dihydrofolate + dTMP (R02101, EC 2.1.1.45). Catalysed by thymidylate synthase: thyA (RIN60_04420).
5. dTMP <=> dTDP. ATP + dTMP <=> ADP + dTDP (R02094, EC 2.7.4.9). Catalysed by dTMP kinase: tmk (RIN60_13700).
6. dTDP <=> dTTP. ATP + dTDP <=> ADP + dTTP (R02093, EC 2.7.4.6). Catalysed by nucleoside-diphosphate kinase: ndk.

Ornithine biosynthesis, glutamate => ornithine (module M00028, complete in this genome)
1. L-Glutamate <=> N-Acetyl-L-glutamate. Acetyl-CoA + L-Glutamate <=> CoA + N-Acetyl-L-glutamate (R00259, EC 2.3.1.1). Catalysed by amino-acid N-acetyltransferase: argA (RIN60_04465).
2. N-Acetyl-L-glutamate <=> N-Acetyl-L-glutamate 5-phosphate. ATP + N-Acetyl-L-glutamate <=> ADP + N-Acetyl-L-glutamate 5-phosphate (R02649, EC 2.7.2.8). Catalysed by acetylglutamate kinase: argB (RIN60_22100).
3. N-Acetyl-L-glutamate 5-phosphate <=> N-Acetyl-L-glutamate 5-semialdehyde. N-Acetyl-L-glutamate 5-semialdehyde + Orthophosphate + NADP+ <=> N-Acetyl-L-glutamate 5-phosphate + NADPH + H+ (R03443, EC 1.2.1.38). Catalysed by N-acetyl-gamma-glutamyl-phosphate reductase: argC (RIN60_22105).
4. N-Acetyl-L-glutamate 5-semialdehyde <=> N-Acetylornithine. N-Acetylornithine + 2-Oxoglutarate <=> N-Acetyl-L-glutamate 5-semialdehyde + L-Glutamate (R02283, EC 2.6.1.11). Catalysed by acetylornithine/N-succinyldiaminopimelate aminotransferase: RIN60_01900.
5. N-Acetylornithine <=> L-Ornithine. N-Acetylornithine + H2O <=> Acetate + L-Ornithine (R00669, EC 3.5.1.16). Catalysed by acetylornithine deacetylase: argE (RIN60_11720), argE (RIN60_22110).

Guanine ribonucleotide biosynthesis, IMP => GDP,GTP (module M00050, complete in this genome)
1. IMP <=> Xanthosine 5'-phosphate. IMP + NAD+ + H2O <=> Xanthosine 5'-phosphate + NADH + H+ (R01130, EC 1.1.1.205). Catalysed by IMP dehydrogenase: guaB (RIN60_06415).
2. Xanthosine 5'-phosphate <=> GMP. ATP + Xanthosine 5'-phosphate + Ammonia <=> AMP + Diphosphate + GMP (R01230, EC 6.3.5.2). Catalysed by GMP synthase (glutamine-hydrolysing): guaA (RIN60_06420), RIN60_06695. Alternatively: ATP + Xanthosine 5'-phosphate + L-Glutamine + H2O <=> AMP + Diphosphate + GMP + L-Glutamate (R01231, EC 6.3.5.2). Catalysed by GMP synthase (glutamine-hydrolysing): guaA, RIN60_06695.
3. GMP <=> GDP. ATP + GMP <=> ADP + GDP (R00332, EC 2.7.4.8). Catalysed by guanylate kinase: gmk (RIN60_00730).
4. GDP <=> GTP. ATP + GDP <=> ADP + GTP (R00330, EC 2.7.4.6). Catalysed by nucleoside-diphosphate kinase: ndk.

Pyrimidine ribonucleotide biosynthesis, UMP => UDP/UTP,CDP/CTP (module M00052, complete in this genome)
1. UMP <=> UDP. ATP + UMP <=> ADP + UDP (R00158, EC 2.7.4.22). Catalysed by uridylate kinase: pyrH (RIN60_18570).
2. UDP <=> UTP. ATP + UDP <=> ADP + UTP (R00156, EC 2.7.4.6). Catalysed by nucleoside-diphosphate kinase: ndk.
3. UTP <=> CTP. ATP + UTP + Ammonia <=> ADP + Orthophosphate + CTP (R00571, EC 6.3.4.2). Catalysed by CTP synthase: pyrG (RIN60_04730). Alternatively: ATP + UTP + L-Glutamine + H2O <=> ADP + Orthophosphate + CTP + L-Glutamate (R00573, EC 6.3.4.2). Catalysed by CTP synthase: pyrG.
4. CTP <=> CDP. ATP + CDP <=> ADP + CTP (R00570, EC 2.7.4.6). Catalysed by nucleoside-diphosphate kinase: ndk.

Glucuronate degradation, glucuronate => pyruvate + glyceraldehyde-3P (module M00061, complete in this genome)
1. D-Glucuronate <=> D-Fructuronate (R01482, EC 5.3.1.12). Catalysed by glucuronate isomerase: uxaC (RIN60_03110), uxaC (RIN60_10870).
2. D-Fructuronate <=> D-Mannonate. D-Mannonate + NAD+ <=> D-Fructuronate + NADH + H+ (R02454, EC 1.1.1.57). Catalysed by fructuronate reductase: RIN60_10880.
3. D-Mannonate <=> 2-Dehydro-3-deoxy-D-gluconate. D-Mannonate <=> 2-Dehydro-3-deoxy-D-gluconate + H2O (R05606, EC 4.2.1.8). Catalysed by mannonate dehydratase: uxuA (RIN60_07645); mannonate dehydratase: RIN60_05695, rspA (RIN60_10865).
4. 2-Dehydro-3-deoxy-D-gluconate <=> 2-Dehydro-3-deoxy-6-phospho-D-gluconate. ATP + 2-Dehydro-3-deoxy-D-gluconate <=> ADP + 2-Dehydro-3-deoxy-6-phospho-D-gluconate (R01541, EC 2.7.1.45). Catalysed by 2-dehydro-3-deoxygluconokinase: RIN60_01130, RIN60_01270.
5. 2-Dehydro-3-deoxy-6-phospho-D-gluconate <=> Pyruvate + D-Glyceraldehyde 3-phosphate. 2-Dehydro-3-deoxy-6-phospho-D-gluconate <=> D-Glyceraldehyde 3-phosphate + Pyruvate (R05605, EC 4.1.2.14). Catalysed by 2-dehydro-3-deoxyphosphogluconate aldolase / (4S)-4-hydroxy-2-oxoglutarate aldolase: RIN60_09170.

ADP-LDmanHep biosynthesis, sedoheptulose-7P => ADP-LDmanHep (module M00064, complete in this genome)
1. Sedoheptulose 7-phosphate <=> D-glycero-beta-D-manno-Heptose 7-phosphate (R05645, EC 5.3.1.28). Catalysed by D-sedoheptulose 7-phosphate isomerase: lpcA (RIN60_18320).
2. D-glycero-beta-D-manno-Heptose 7-phosphate <=> D-glycero-beta-D-manno-Heptose 1,7-bisphosphate. ATP + D-glycero-beta-D-manno-Heptose 7-phosphate <=> ADP + D-glycero-beta-D-manno-Heptose 1,7-bisphosphate (R05646, EC 2.7.1.167). Catalysed by D-beta-D-heptose 7-phosphate kinase / D-beta-D-heptose 1-phosphate adenosyltransferase: hldE (RIN60_03295).
3. D-glycero-beta-D-manno-Heptose 1,7-bisphosphate <=> D-glycero-beta-D-manno-Heptose 1-phosphate. D-glycero-beta-D-manno-Heptose 1,7-bisphosphate + H2O <=> D-glycero-beta-D-manno-Heptose 1-phosphate + Orthophosphate (R05647, EC 3.1.3.82). Catalysed by D-glycero-D-manno-heptose 1,7-bisphosphate phosphatase: gmhB (RIN60_18425).
4. D-glycero-beta-D-manno-Heptose 1-phosphate <=> ADP-D-glycero-beta-D-manno-heptose. ATP + D-glycero-beta-D-manno-Heptose 1-phosphate <=> Diphosphate + ADP-D-glycero-beta-D-manno-heptose (R05644, EC 2.7.7.70). Catalysed by D-beta-D-heptose 7-phosphate kinase / D-beta-D-heptose 1-phosphate adenosyltransferase: hldE.
5. ADP-D-glycero-beta-D-manno-heptose <=> ADP-L-glycero-beta-D-manno-heptose (R05176, EC 5.1.3.20). Catalysed by ADP-L-glycero-D-manno-heptose 6-epimerase: rfaD (RIN60_00850).

Pantothenate biosynthesis, valine/L-aspartate => pantothenate (module M00119, complete in this genome)
1. L-Valine <=> 3-Methyl-2-oxobutanoic acid. Reaction R01214 (RIN60_21990), as in step 5 of module M00019.
2. 3-Methyl-2-oxobutanoic acid <=> 2-Dehydropantoate. 5,10-Methylenetetrahydrofolate + 3-Methyl-2-oxobutanoic acid + H2O <=> Tetrahydrofolate + 2-Dehydropantoate (R01226, EC 2.1.2.11). Catalysed by 3-methyl-2-oxobutanoate hydroxymethyltransferase: panB (RIN60_18735).
3. 2-Dehydropantoate <=> (R)-Pantoate. (R)-Pantoate + NADP+ <=> 2-Dehydropantoate + NADPH + H+ (R02472, EC 1.1.1.169). Catalysed by 2-dehydropantoate 2-reductase: panE (RIN60_17590).
4. New starting compound: L-Aspartate <=> beta-Alanine. L-Aspartate <=> beta-Alanine + CO2 (R00489, EC 4.1.1.11). Catalysed by aspartate 1-decarboxylase: panD (RIN60_18745).
5. (R)-Pantoate + beta-Alanine <=> Pantothenate. ATP + (R)-Pantoate + beta-Alanine <=> AMP + Diphosphate + Pantothenate (R02473, EC 6.3.2.1). Catalysed by pantoate--beta-alanine ligase: panC (RIN60_18740).

Coenzyme A biosynthesis, pantothenate => CoA (module M00120, complete in this genome)
1. Pantothenate <=> D-4'-Phosphopantothenate. ATP + Pantothenate <=> ADP + D-4'-Phosphopantothenate (R03018, EC 2.7.1.33). Catalysed by type I pantothenate kinase: coaA (RIN60_21510).
2. D-4'-Phosphopantothenate <=> (R)-4'-Phosphopantothenoyl-L-cysteine. CTP + D-4'-Phosphopantothenate + L-Cysteine <=> CMP + Diphosphate + (R)-4'-Phosphopantothenoyl-L-cysteine (R04231, EC 6.3.2.5). Catalysed by phosphopantothenoylcysteine decarboxylase / phosphopantothenate---cysteine ligase: coaBC (RIN60_00775).
3. (R)-4'-Phosphopantothenoyl-L-cysteine <=> Pantetheine 4'-phosphate. (R)-4'-Phosphopantothenoyl-L-cysteine <=> Pantetheine 4'-phosphate + CO2 (R03269, EC 4.1.1.36). Catalysed by phosphopantothenoylcysteine decarboxylase / phosphopantothenate---cysteine ligase: coaBC.
4. Pantetheine 4'-phosphate <=> Dephospho-CoA. ATP + Pantetheine 4'-phosphate <=> Diphosphate + Dephospho-CoA (R03035, EC 2.7.7.3). Catalysed by pantetheine-phosphate adenylyltransferase: coaD (RIN60_00800).
5. Dephospho-CoA <=> CoA. ATP + Dephospho-CoA <=> ADP + CoA (R00130, EC 2.7.1.24). Catalysed by dephospho-CoA kinase: coaE (RIN60_18920).

Biotin biosynthesis, pimeloyl-ACP/CoA => biotin (module M00123, complete in this genome)
1. Pimeloyl-[acyl-carrier protein] <=> 8-Amino-7-oxononanoate. Pimeloyl-[acyl-carrier protein] + L-Alanine <=> 8-Amino-7-oxononanoate + Acyl-carrier protein + CO2 (R10124, EC 2.3.1.47). Catalysed by 8-amino-7-oxononanoate synthase: bioF (RIN60_16055).
2. New starting compound: Pimeloyl-CoA <=> 8-Amino-7-oxononanoate. Pimeloyl-CoA + L-Alanine <=> 8-Amino-7-oxononanoate + CoA + CO2 (R03210, EC 2.3.1.47). Catalysed by 8-amino-7-oxononanoate synthase: bioF.
3. 8-Amino-7-oxononanoate <=> 7,8-Diaminononanoate. S-Adenosyl-L-methionine + 8-Amino-7-oxononanoate <=> S-Adenosyl-4-methylthio-2-oxobutanoate + 7,8-Diaminononanoate (R03231, EC 2.6.1.62). Catalysed by adenosylmethionine---8-amino-7-oxononanoate aminotransferase: bioA (RIN60_16065).
4. 7,8-Diaminononanoate <=> Dethiobiotin. ATP + 7,8-Diaminononanoate + CO2 <=> ADP + Orthophosphate + Dethiobiotin (R03182, EC 6.3.3.3). Catalysed by dethiobiotin synthetase: bioD (RIN60_10810), bioD (RIN60_16045).
5. Dethiobiotin <=> Biotin. Dethiobiotin + Sulfur donor + 2 S-Adenosyl-L-methionine + 2 e- + 2 H+ <=> Biotin + 2 L-Methionine + 2 5'-Deoxyadenosine (R01078, EC 2.8.1.6). Catalysed by biotin synthase: bioB (RIN60_16060).

Homoprotocatechuate degradation, homoprotocatechuate => 2-oxohept-3-enedioate (module M00533, complete in this genome)
1. 3,4-Dihydroxyphenylacetate <=> 2-Hydroxy-5-carboxymethylmuconate semialdehyde. 3,4-Dihydroxyphenylacetate + Oxygen <=> 2-Hydroxy-5-carboxymethylmuconate semialdehyde (R03303, EC 1.13.11.15). Catalysed by 3,4-dihydroxyphenylacetate 2,3-dioxygenase: hpaD (RIN60_17950).
2. 2-Hydroxy-5-carboxymethylmuconate semialdehyde <=> 5-Carboxymethyl-2-hydroxymuconate. 2-Hydroxy-5-carboxymethylmuconate semialdehyde + NAD+ + H2O <=> 5-Carboxymethyl-2-hydroxymuconate + NADH + H+ (R04418, EC 1.2.1.60). Catalysed by 5-carboxymethyl-2-hydroxymuconic-semialdehyde dehydrogenase: hpaE (RIN60_17955).
3. 5-Carboxymethyl-2-hydroxymuconate <=> 5-Carboxy-2-oxohept-3-enedioate (R04379, EC 5.3.3.10). Catalysed by 5-carboxymethyl-2-hydroxymuconate isomerase: RIN60_17945.
4. 5-Carboxy-2-oxohept-3-enedioate <=> 2-Hydroxyhepta-2,4-dienedioate. 5-Carboxy-2-oxohept-3-enedioate <=> 2-Hydroxyhepta-2,4-dienedioate + CO2 (R04380, EC 4.1.1.68). Catalysed by 5-oxopent-3-ene-1,2,5-tricarboxylate decarboxylase / 2-hydroxyhepta-2,4-diene-1,7-dioate isomerase: hpaG (RIN60_17960).
5. 2-Hydroxyhepta-2,4-dienedioate <=> 2-Oxohept-3-enedioate. 2-Oxohept-3-enedioate <=> 2-Hydroxyhepta-2,4-dienedioate (R04134, EC 5.3.3.-). Catalysed by 5-oxopent-3-ene-1,2,5-tricarboxylate decarboxylase / 2-hydroxyhepta-2,4-diene-1,7-dioate isomerase: hpaG.

Galacturonate degradation, bacteria, galacturonate => pyruvate + glyceraldehyde-3P (module M00631, complete in this genome)
1. D-Galacturonate <=> D-Tagaturonate (R01983, EC 5.3.1.12). Catalysed by glucuronate isomerase: uxaC.
2. D-Tagaturonate <=> D-Altronate. D-Altronate + NAD+ <=> D-Tagaturonate + NADH + H+ (R02555, EC 1.1.1.58). Catalysed by tagaturonate reductase: RIN60_11020.
3. D-Altronate <=> 2-Dehydro-3-deoxy-D-gluconate. D-Altronate <=> 2-Dehydro-3-deoxy-D-gluconate + H2O (R01540, EC 4.2.1.7). Catalysed by altronate hydrolase: RIN60_03115.
4. 2-Dehydro-3-deoxy-D-gluconate <=> 2-Dehydro-3-deoxy-6-phospho-D-gluconate. Reaction R01541 (RIN60_01130, RIN60_01270), as in step 4 of module M00061.
5. 2-Dehydro-3-deoxy-6-phospho-D-gluconate <=> Pyruvate + D-Glyceraldehyde 3-phosphate. Reaction R05605 (RIN60_09170), as in step 5 of module M00061.

Arginine succinyltransferase pathway, arginine => glutamate (module M00879, complete in this genome)
1. L-Arginine <=> N2-Succinyl-L-arginine. Succinyl-CoA + L-Arginine <=> CoA + N2-Succinyl-L-arginine (R00832, EC 2.3.1.109). Catalysed by arginine N-succinyltransferase: astA (RIN60_13155).
2. N2-Succinyl-L-arginine <=> N2-Succinyl-L-ornithine. N2-Succinyl-L-arginine + 2 H2O <=> N2-Succinyl-L-ornithine + CO2 + 2 Ammonia (R04189, EC 3.5.3.23). Catalysed by succinylarginine dihydrolase: astB (RIN60_13145).
3. N2-Succinyl-L-ornithine <=> N-Succinyl-L-glutamate 5-semialdehyde. N2-Succinyl-L-ornithine + 2-Oxoglutarate <=> N-Succinyl-L-glutamate 5-semialdehyde + L-Glutamate (R04217, EC 2.6.1.81). Catalysed by succinylornithine aminotransferase: RIN60_13160.
4. N-Succinyl-L-glutamate 5-semialdehyde <=> N-Succinyl-L-glutamate. N-Succinyl-L-glutamate 5-semialdehyde + NAD+ + H2O <=> N-Succinyl-L-glutamate + NADH + H+ (R05049, EC 1.2.1.71). Catalysed by succinylglutamic semialdehyde dehydrogenase: astD (RIN60_13150).
5. N-Succinyl-L-glutamate <=> L-Glutamate. N-Succinyl-L-glutamate + H2O <=> L-Glutamate + Succinate (R00411, EC 3.5.1.96). Catalysed by succinylglutamate desuccinylase: astE (RIN60_13140).

Molybdenum cofactor biosynthesis, GTP => molybdenum cofactor (module M00880, complete in this genome)
1. GTP <=> (8S)-3',8-Cyclo-7,8-dihydroguanosine 5'-triphosphate. GTP + S-Adenosyl-L-methionine + Reduced acceptor <=> (8S)-3',8-Cyclo-7,8-dihydroguanosine 5'-triphosphate + 5'-Deoxyadenosine + L-Methionine + Acceptor (R09394, EC 4.1.99.22). Catalysed by GTP 3',8-cyclase: moaA (RIN60_16010).
2. (8S)-3',8-Cyclo-7,8-dihydroguanosine 5'-triphosphate <=> Precursor Z. (8S)-3',8-Cyclo-7,8-dihydroguanosine 5'-triphosphate + H2O <=> Precursor Z + Diphosphate (R11372, EC 4.6.1.17). Catalysed by cyclic pyranopterin monophosphate synthase: moaC (RIN60_16000).
3. Precursor Z <=> Molybdopterin. Precursor Z + 2 Thiocarboxy-[sulfur-carrier protein] <=> Molybdopterin + 2 Sulfur-carrier protein (R09395, EC 2.8.1.12). Catalysed by molybdopterin synthase catalytic subunit: moaE (RIN60_15990).
4. Molybdopterin <=> Adenylated molybdopterin. ATP + Molybdopterin <=> Diphosphate + Adenylated molybdopterin (R09726, EC 2.7.7.75). Catalysed by molybdopterin adenylyltransferase: moaB (RIN60_16005); molybdopterin adenylyltransferase: mog (RIN60_19375).
5. Adenylated molybdopterin <=> Molybdoenzyme molybdenum cofactor. Adenylated molybdopterin + Molybdate <=> Molybdoenzyme molybdenum cofactor + AMP + H2O (R09735, EC 2.10.1.1). Catalysed by molybdopterin molybdotransferase: moeA (RIN60_15780).

Adenine ribonucleotide biosynthesis, IMP => ADP,ATP (module M00049, complete in this genome)
1. IMP <=> N6-(1,2-Dicarboxyethyl)-AMP. GTP + IMP + L-Aspartate <=> GDP + Orthophosphate + N6-(1,2-Dicarboxyethyl)-AMP (R01135, EC 6.3.4.4). Catalysed by adenylosuccinate synthase: purA (RIN60_20420).
2. N6-(1,2-Dicarboxyethyl)-AMP <=> AMP. N6-(1,2-Dicarboxyethyl)-AMP <=> Fumarate + AMP (R01083, EC 4.3.2.2). Catalysed by adenylosuccinate lyase: RIN60_06850, purB.
3. AMP <=> ADP. ATP + AMP <=> 2 ADP (R00127, EC 2.7.4.3). Catalysed by adenylate kinase: adk (RIN60_17225).
4. ADP <=> ATP. ATP + NDP <=> ADP + Nucleoside triphosphate (R00331, EC 2.7.4.6). Catalysed by nucleoside-diphosphate kinase: ndk.

CMP-KDO biosynthesis, ribulose-5P => CMP-KDO (module M00063, complete in this genome)
1. D-Ribulose 5-phosphate <=> D-Arabinose 5-phosphate. D-Arabinose 5-phosphate <=> D-Ribulose 5-phosphate (R01530, EC 5.3.1.13). Catalysed by arabinose-5-phosphate isomerase: kdsD (RIN60_02620).
2. D-Arabinose 5-phosphate <=> 3-Deoxy-D-manno-octulosonate 8-phosphate. 3-Deoxy-D-manno-octulosonate 8-phosphate + Orthophosphate <=> Phosphoenolpyruvate + D-Arabinose 5-phosphate + H2O (R03254, EC 2.5.1.55). Catalysed by 2-dehydro-3-deoxyphosphooctonate aldolase (KDO 8-P synthase): kdsA (RIN60_09880).
3. 3-Deoxy-D-manno-octulosonate 8-phosphate <=> 3-Deoxy-D-manno-octulosonate. 3-Deoxy-D-manno-octulosonate 8-phosphate + H2O <=> 3-Deoxy-D-manno-octulosonate + Orthophosphate (R03350, EC 3.1.3.45). Catalysed by 3-deoxy-D-manno-octulosonate 8-phosphate phosphatase (KDO 8-P phosphatase): kdsC (RIN60_02615).
4. 3-Deoxy-D-manno-octulosonate <=> CMP-3-deoxy-D-manno-octulosonate. CTP + 3-Deoxy-D-manno-octulosonate <=> Diphosphate + CMP-3-deoxy-D-manno-octulosonate (R03351, EC 2.7.7.38). Catalysed by 3-deoxy-manno-octulosonate cytidylyltransferase (CMP-KDO synthetase): kdsB (RIN60_15195).

Assimilatory sulfate reduction, sulfate => H2S (module M00176, complete in this genome)
1. Sulfate <=> Adenylyl sulfate. ATP + Sulfate <=> Diphosphate + Adenylyl sulfate (R00529, EC 2.7.7.4). Catalysed by sulfate adenylyltransferase subunit 1: cysN (RIN60_04795); sulfate adenylyltransferase subunit 2: cysD (RIN60_04790).
2. Adenylyl sulfate <=> 3'-Phosphoadenylyl sulfate. ATP + Adenylyl sulfate <=> ADP + 3'-Phosphoadenylyl sulfate (R00509, EC 2.7.1.25). Catalysed by adenylylsulfate kinase: cysC (RIN60_04800).
3. 3'-Phosphoadenylyl sulfate <=> Sulfite. Thioredoxin + 3'-Phosphoadenylyl sulfate <=> Thioredoxin disulfide + Sulfite + Adenosine 3',5'-bisphosphate (R02021, EC 1.8.4.8). Catalysed by phosphoadenosine phosphosulfate reductase: cysH (RIN60_04775).
4. Sulfite <=> Hydrogen sulfide. Hydrogen sulfide + 3 NADP+ + 3 H2O <=> Sulfite + 3 NADPH + 3 H+ (R00858, EC 1.8.1.2). Catalysed by sulfite reductase (NADPH) flavoprotein alpha-component: cysJ (RIN60_04765); sulfite reductase (NADPH) hemoprotein beta-component: cysI (RIN60_04770).

Glycine cleavage system (module M00621, complete in this genome)
1. Glycine + Lipoylprotein <=> [Protein]-S8-aminomethyldihydrolipoyllysine + CO2 (R03425, EC 1.4.4.2). Catalysed by glycine cleavage system P protein (glycine dehydrogenase): gcvP (RIN60_04010).
2. [Protein]-S8-aminomethyldihydrolipoyllysine + Tetrahydrofolate <=> Dihydrolipoylprotein + 5,10-Methylenetetrahydrofolate + Ammonia (R04125, EC 2.1.2.10). Catalysed by glycine cleavage system T protein (aminomethyltransferase): gcvT (RIN60_04000).
3. Dihydrolipoylprotein <=> Lipoylprotein. Dihydrolipoylprotein + NAD+ <=> Lipoylprotein + NADH + H+ (R03815, EC 1.8.1.4). Catalysed by dihydrolipoyl dehydrogenase: lpdA.
4. From the substrate of step 2: Glycine + Tetrahydrofolate <=> Ammonia + 5,10-Methylenetetrahydrofolate. Glycine + Tetrahydrofolate + NAD+ <=> 5,10-Methylenetetrahydrofolate + Ammonia + CO2 + NADH + H+ (R01221, EC 1.4.1.27). Catalysed by glycine cleavage system P protein (glycine dehydrogenase): gcvP; dihydrolipoyl dehydrogenase: lpdA; glycine cleavage system T protein (aminomethyltransferase): gcvT; glycine cleavage system H protein: gcvH (RIN60_04005).

Galactose degradation, Leloir pathway, galactose => alpha-D-glucose-1P (module M00632, complete in this genome)
1. D-Galactose <=> alpha-D-Galactose (R10619, EC 5.1.3.3). Catalysed by aldose 1-epimerase: galM (RIN60_16150).
2. alpha-D-Galactose <=> alpha-D-Galactose 1-phosphate. ATP + alpha-D-Galactose <=> ADP + alpha-D-Galactose 1-phosphate (R01092, EC 2.7.1.6). Catalysed by galactokinase: galK (RIN60_16145).
3. alpha-D-Galactose 1-phosphate + UDP-glucose <=> UDP-alpha-D-galactose + D-Glucose 1-phosphate. UDP-glucose + alpha-D-Galactose 1-phosphate <=> D-Glucose 1-phosphate + UDP-alpha-D-galactose (R00955, EC 2.7.7.12). Catalysed by UDPglucose--hexose-1-phosphate uridylyltransferase: galT (RIN60_16140).
4. UDP-alpha-D-galactose <=> UDP-glucose. UDP-glucose <=> UDP-alpha-D-galactose (R00291, EC 5.1.3.2). Catalysed by UDP-glucose 4-epimerase: galE (RIN60_16135).

Catechol ortho-cleavage, catechol => 3-oxoadipate (module M00568, complete in this genome)
1. Catechol <=> cis,cis-Muconate. Catechol + Oxygen <=> cis,cis-Muconate (R00817, EC 1.13.11.1). Catalysed by catechol 1,2-dioxygenase: catA (RIN60_09605).
2. cis,cis-Muconate <=> (S)-5-Oxo-2,5-dihydrofuran-2-acetate (R06989, EC 5.5.1.1). Catalysed by muconate cycloisomerase: RIN60_09595.
3. (S)-5-Oxo-2,5-dihydrofuran-2-acetate <=> 2-Oxo-2,3-dihydrofuran-5-acetate (R06990, EC 5.3.3.4). Catalysed by muconolactone D-isomerase: catC (RIN60_09600).
4. 2-Oxo-2,3-dihydrofuran-5-acetate <=> 3-Oxoadipate. 2-Oxo-2,3-dihydrofuran-5-acetate + H2O <=> 3-Oxoadipate (R02991, EC 3.1.1.24). Catalysed by 3-oxoadipate enol-lactonase: pcaD (RIN60_12000).

Leucine biosynthesis, 2-oxoisovalerate => 2-oxoisocaproate (module M00432, complete in this genome)
1. 3-Methyl-2-oxobutanoic acid + Acetyl-CoA <=> alpha-Isopropylmalate. alpha-Isopropylmalate + CoA <=> Acetyl-CoA + 3-Methyl-2-oxobutanoic acid + H2O (R01213, EC 2.3.3.13). Catalysed by 2-isopropylmalate synthase: leuA (RIN60_11810), leuA (RIN60_19055).
2. alpha-Isopropylmalate => (2R,3S)-3-Isopropylmalate. alpha-Isopropylmalate <=> 2-Isopropylmaleate + H2O (R03968, EC 4.2.1.33). Catalysed by 3-isopropylmalate/(R)-2-methylmalate dehydratase large subunit: leuC (RIN60_19065); 3-isopropylmalate/(R)-2-methylmalate dehydratase small subunit: leuD (RIN60_19070). Then: (2R,3S)-3-Isopropylmalate <=> 2-Isopropylmaleate + H2O (R04001, EC 4.2.1.33). Catalysed by 3-isopropylmalate/(R)-2-methylmalate dehydratase large subunit: leuC; 3-isopropylmalate/(R)-2-methylmalate dehydratase small subunit: leuD.
3. (2R,3S)-3-Isopropylmalate <=> 4-Methyl-2-oxopentanoate. (2R,3S)-3-Isopropylmalate + NAD+ <=> (2S)-2-Isopropyl-3-oxosuccinate + NADH + H+ (R04426, EC 1.1.1.85). Catalysed by 3-isopropylmalate dehydrogenase: leuB (RIN60_19060). Then: 4-Methyl-2-oxopentanoate + CO2 <=> (2S)-2-Isopropyl-3-oxosuccinate (R01652). Non-enzymatic.

Fatty acid biosynthesis, initiation (module M00082, complete in this genome)
1. Acetyl-CoA <=> Malonyl-CoA. ATP + Acetyl-CoA + HCO3- <=> ADP + Orthophosphate + Malonyl-CoA (R00742, EC 6.4.1.2). Catalysed by acetyl-CoA carboxylase, biotin carboxylase subunit: accC (RIN60_02360); acetyl-CoA carboxylase carboxyl transferase subunit alpha: accA (RIN60_18500); acetyl-CoA carboxylase carboxyl transferase subunit beta: accD (RIN60_07090); acetyl-CoA carboxylase biotin carboxyl carrier protein: accB (RIN60_02365).
2. Malonyl-CoA <=> Malonyl-[acyl-carrier protein]. Malonyl-CoA + Acyl-carrier protein <=> CoA + Malonyl-[acyl-carrier protein] (R01626, EC 2.3.1.39). Catalysed by [acyl-carrier-protein] S-malonyltransferase: fabD (RIN60_13730).
3. From the substrate of step 1: Acetyl-CoA <=> Acetyl-[acyl-carrier protein]. Reaction R01624. No gene is listed for this step.
4. Acetyl-[acyl-carrier protein] + Malonyl-[acyl-carrier protein] <=> Acetoacetyl-[acp]. Reaction R04355 (fabB, RIN60_14555, fabF, RIN60_14570), as in step 1 of module M00083.
  Alternative to steps 3-4: Acetyl-CoA + Malonyl-[acyl-carrier protein] <=> Acetoacetyl-[acp]. Acetyl-CoA + Malonyl-[acyl-carrier protein] <=> Acetoacetyl-[acp] + CoA + CO2 (R10707, EC 2.3.1.180). Catalysed by 3-oxoacyl-[acyl-carrier-protein] synthase III: RIN60_13735.

Pyruvate oxidation, pyruvate => acetyl-CoA (module M00307, complete in this genome)
1. Pyruvate + Thiamin diphosphate => 2-(alpha-Hydroxyethyl)thiamine diphosphate. Pyruvate + Thiamin diphosphate <=> 2-(alpha-Hydroxyethyl)thiamine diphosphate + CO2 (R00014, EC 1.2.4.1, 2.2.1.6). Catalysed by pyruvate dehydrogenase E1 component: aceE (RIN60_18845); acetolactate synthase I/II/III large subunit: ilvB, RIN60_03890, ilvI, ilvG; acetolactate synthase I/III small subunit: ilvN; acetolactate synthase II small subunit: ilvM.
2. 2-(alpha-Hydroxyethyl)thiamine diphosphate + Enzyme N6-(lipoyl)lysine <=> [Dihydrolipoyllysine-residue acetyltransferase] S-acetyldihydrolipoyllysine + Thiamin diphosphate (R03270, EC 1.2.4.1). Catalysed by pyruvate dehydrogenase E1 component: aceE.
3. [Dihydrolipoyllysine-residue acetyltransferase] S-acetyldihydrolipoyllysine => Acetyl-CoA + Enzyme N6-(dihydrolipoyl)lysine. Acetyl-CoA + Enzyme N6-(dihydrolipoyl)lysine <=> CoA + [Dihydrolipoyllysine-residue acetyltransferase] S-acetyldihydrolipoyllysine (R02569, EC 2.3.1.12). Catalysed by pyruvate dehydrogenase E2 component (dihydrolipoyllysine-residue acetyltransferase): aceF (RIN60_18840).
  Alternative to steps 1-3: Pyruvate <=> Acetyl-CoA. Pyruvate + CoA + NAD+ <=> Acetyl-CoA + CO2 + NADH + H+ (R00209, EC 1.2.1.104). Catalysed by pyruvate dehydrogenase E1 component: aceE; dihydrolipoyl dehydrogenase: lpdA; pyruvate dehydrogenase E2 component (dihydrolipoyllysine-residue acetyltransferase): aceF. Alternatively: 2 Reduced ferredoxin + Acetyl-CoA + CO2 + 2 H+ <=> 2 Oxidized ferredoxin + Pyruvate + CoA (R01196, EC 1.2.7.1). Catalysed by pyruvate-ferredoxin/flavodoxin oxidoreductase: nifJ (RIN60_12600). Alternatively: Pyruvate + CoA + Oxidized flavodoxin <=> Acetyl-CoA + CO2 + Reduced flavodoxin (R10866, EC 1.2.8.1). Catalysed by pyruvate-ferredoxin/flavodoxin oxidoreductase: nifJ.
4. Enzyme N6-(dihydrolipoyl)lysine <=> Enzyme N6-(lipoyl)lysine. Reaction R07618 (lpdA), as in step 6 of module M00009.

Glycogen biosynthesis, glucose-1P => glycogen/starch (module M00854, complete in this genome)
1. D-Glucose 1-phosphate <=> UDP-glucose. UTP + D-Glucose 1-phosphate <=> Diphosphate + UDP-glucose (R00289, EC 2.7.7.9). Catalysed by UTP--glucose-1-phosphate uridylyltransferase: galF (RIN60_08265), galU (RIN60_10035).
2. UDP-glucose <=> Amylose. Reaction R00292. No gene is listed for this step.
3. From the substrate of step 1: D-Glucose 1-phosphate <=> ADP-glucose. ATP + D-Glucose 1-phosphate <=> Diphosphate + ADP-glucose (R00948, EC 2.7.7.27). Catalysed by glucose-1-phosphate adenylyltransferase: glgC (RIN60_01655).
4. ADP-glucose <=> Amylose. ADP-glucose + Amylose <=> ADP + Amylose (R02421, EC 2.4.1.21). Catalysed by starch synthase: glgA (RIN60_01660).
5. Amylose <=> Starch (R02110, EC 2.4.1.18). Catalysed by 1,4-alpha-glucan branching enzyme: glgB (RIN60_01645).

Lipoic acid biosynthesis, plants and bacteria, octanoyl-ACP => dihydrolipoyl-E2/H (module M00881, complete in this genome)
1. Octanoyl-[acp] <=> [Lipoyl-carrier protein E2]-N6-octanoyl-L-lysine. Octanoyl-[acp] + Lipoyl-carrier protein E2 <=> [Lipoyl-carrier protein E2]-N6-octanoyl-L-lysine + Acyl-carrier protein (R12427, EC 2.3.1.181). Catalysed by lipoyl(octanoyl) transferase: lipB (RIN60_16700).
2. [Lipoyl-carrier protein E2]-N6-octanoyl-L-lysine <=> Enzyme N6-(dihydrolipoyl)lysine. [Lipoyl-carrier protein E2]-N6-octanoyl-L-lysine + [Fe-S] cluster scaffold protein carrying a [4Fe-4S]2+ cluster + 2 S-Adenosyl-L-methionine + 2 Reduced [2Fe-2S] ferredoxin + 8 H+ <=> Enzyme N6-(dihydrolipoyl)lysine + [Fe-S] cluster scaffold protein + 2 Hydrogen sulfide + 4 Fe2+ + 2 L-Methionine + 2 5'-Deoxyadenosine + 2 Oxidized [2Fe-2S] ferredoxin (R12423, EC 2.8.1.8). Catalysed by lipoyl synthase: lipA (RIN60_16710).
3. From the substrate of step 1: Octanoyl-[acp] <=> [Glycine cleavage system H]-N6-octanoyl-L-lysine. Octanoyl-[acp] + Glycine cleavage system H <=> [Glycine cleavage system H]-N6-octanoyl-L-lysine + Acyl-carrier protein (R12428, EC 2.3.1.181). Catalysed by lipoyl(octanoyl) transferase: lipB.
